2702.473 (emmamglass/bacterialvaginosis_interactions), a genome-scale metabolic model of Gardnerella vaginalis: subsystems with one or two reactions
The model file names no subsystems; reactions are grouped by the subsystem or pathway that their identifiers have in BiGG, VMH, KEGG or MetaCyc, so a group may be only a fragment of its pathway.
The model names genes by KEGG entries, such as sff:FOB90_08355. These are probably homologs, not this organism's own genes.

Tryptophan metabolism
1. Acetyl-CoA:aralkylamine N-acetyltransferase, EC 2.3.1.87
   Acetyl-CoA + Serotonin → N-Acetylserotonin + CoA + H+  (cytosol)
   Genes: sff:FOB90_08355
2. Indole Acetamide Hydrolase, EC 3.5.1.4
   Indole-3-acetamide + H2O → Indoleacetate + NH3  (cytosol)
   Genes: lagg:B0E33_10030

Biosynthesis of ansamycins
1. 1-deoxy-1-imino-D-erythrose 4-phosphate synthase, EC 2.2.1.1
   ribose-5-phosphate + Aminofructose 6-phosphate ⇌ Iminoerythrose 4-phosphate + Sedoheptulose7-phosphate  (cytosol)
   Genes: apv:Apar_0129 or gva:HMPREF0424_0902

superpathway of seleno-compound metabolism
1. O3-Acetyl-L-serine acetate-lyase (adding hydrogen sulfide), EC 2.5.1.47
   Selenide + O-Acetyl-L-serine ⇌ Selenocysteine + Acetate  (cytosol)
   Genes: pfla:Pflav_073950 or gvg:HMPREF0421_21031

Pentose and glucuronate interconversions
1. GALU, EC 2.7.7.9
   UTP + Glucose-1-phosphate ⇌ UDP-glucose + PPi  (cytosol)
   Genes: gva:HMPREF0424_0790
2. 2-Dehydro-3-Deoxy-D-Pentonate Glycolaldehyde-Lyase (Pyruvate-Forming), EC 4.1.2.28
   2-Dehydro-3-deoxy-D-xylonate ⇌ Pyruvate + Glycolaldehyde  (cytosol)
   Genes: est:DN752_12410

Inositol phosphate metabolism
1. 1D-myo-Inositol 1-phosphate phosphohydrolase, EC 3.1.3.25
   Inositol 1-phosphate + H2O → L-Inositol + Phosphate  (cytosol)
   Genes: gva:HMPREF0424_0896
2. 1D-myo-Inositol 4-phosphate phosphohydrolase, EC 3.1.3.25
   Inositol 4-phosphate + H2O → Phosphate + L-Inositol  (cytosol)
   Genes: gva:HMPREF0424_0896

Ubiquinone and other terpenoid-quinone biosynthesis
1. rxn04673, EC 2.5.1.-
   1-4-Dihydroxy-2-naphthoate + Phytyl diphosphate → Demethylphylloquinone + CO2 + PPi + 2 H+  (cytosol)
   Genes: gva:HMPREF0424_0615
2. Tyrosine Transaminase, EC 2.6.1.1, 2.6.1.5, 2.6.1.57
   L-Tyrosine + 2-Oxoglutarate ⇌ p-hydroxyphenylpyruvate + L-Glutamate  (cytosol)
   Genes: gva:HMPREF0424_0235 or gva:HMPREF0424_1220

molybdenum cofactor biosynthesis
1. ATP:molybdopterin adenylyltransferase, EC 2.7.7.75
   Molybdopterin + ATP ⇌ 5'-O-{[({[(5aR,8R,9aR)-2-amino-4-oxo-6-sulfanyl-7-sulfido-3,5,5a,8,9a,10-hexahydro-4H-pyrano[3,2-g]pteridin-8-yl]methoxy}phosphinato)oxy]phosphinato}adenosine + PPi  (cytosol)
   Genes: bbay:A4V04_07180
2. Adenylyl-Molybdopterin:Molybdate Molybdate Transferase (Amp-Forming), EC 2.10.1.1
   Molybdate + 5'-O-{[({[(5aR,8R,9aR)-2-amino-4-oxo-6-sulfanyl-7-sulfido-3,5,5a,8,9a,10-hexahydro-4H-pyrano[3,2-g]pteridin-8-yl]methoxy}phosphinato)oxy]phosphinato}adenosine + H+ ⇌ Mo-molybdopterin + H2O + AMP  (cytosol)
   Genes: aai:AARI_04680 or iva:Isova_2221

D-Alanine metabolism
1. ALAR, EC 5.1.1.1
   L-Alanine ⇌ D-Alanine  (cytosol)
   Genes: gva:HMPREF0424_1052 or ain:Acin_1813 or coa:DR71_1499 or rrs:RoseRS_2559
2. ALAALAr, EC 6.3.2.4
   ATP + 2 D-Alanine → ADP + Phosphate + H+ + Ala-Ala  (cytosol)
   Genes: gva:HMPREF0424_1233

Benzoate degradation
1. 4-Carboxymethylbut-3-en-4-olide enol-lactonohydrolase, EC 3.1.1.24
   3-oxoadipate-enol-lactone + H2O ⇌ 3-Oxoadipate + H+  (cytosol)
   Genes: gau:GAU_3020

Nitrogen metabolism
1. ATP:carbamate phosphotransferase, EC 2.7.2.2
   Carbamate + ATP ⇌ ADP + Carbamoylphosphate  (cytosol)
   Genes: haxi:HAALTHF_04080n or gva:HMPREF0424_0917 or gvg:HMPREF0421_20758 or gva:HMPREF0424_0918

Ascorbate and aldarate metabolism
1. rxn07486, EC 2.7.1.69
   L-Ascorbate + Protein N-pros-phosphohistidine ⇌ L-Ascorbate 6-phosphate + Protein histidine  (cytosol)
   Genes: gva:HMPREF0424_1264 or gva:HMPREF0424_0633 or gva:HMPREF0424_1267 or gva:HMPREF0424_1266

Glutathione metabolism
1. Cytosol Aminopeptidase, EC 3.4.11.1, 3.4.11.2, 3.4.11.23
   R-S-Cysteinylglycine + H2O ⇌ R-S-Alanine + Glycine  (cytosol)
   Genes: gva:HMPREF0424_1149
2. L-cysteinylglycine dipeptidase, EC 3.4.11.1, 3.4.11.2, 3.4.11.23
   Cys-Gly + H2O ⇌ Glycine + L-Cysteine  (cytosol)
   Genes: gva:HMPREF0424_1149

cyanate degradation
1. Carbonic acid hydro-lyase, EC 4.2.1.1
   H+ + H2CO3 ⇌ H2O + CO2  (cytosol)
   Genes: gvh:HMPREF9231_0030

Limonene and pinene degradation
1. 4-isopropenyl-7-methyloxepan-2-one lactonohydrolase, EC 3.1.1.83
   (4S,7R)-4-Isopropenyl-7-methyl-2-oxo-oxepanone + H2O → (3S)-6-Hydroxy-3-isopropenyl-heptanoate + H+  (cytosol)
   Genes: lmoi:VV02_08280

Caprolactam degradation
1. epsilon-Caprolactone lactonohydrolase, EC 3.1.1.-, 3.1.1.17
   2-Oxepanone + H2O → 6-Hydroxyhexanoate + H+  (cytosol)
   Genes: lmoi:VV02_08280

Aminoacyl-tRNA biosynthesis
1. Glu-Trna(Gln):L-Glutamine Amido-Ligase(Adp-Forming), EC 6.3.5.7
   Glu-tRNA(Gln) + H2O + ATP + L-Glutamine ⇌ Gln-tRNA(Gln) + ADP + Phosphate + L-Glutamate + H+  (cytosol)
   Genes: gvg:HMPREF0421_20064 or gvg:HMPREF0421_20063 or gvg:HMPREF0421_20065 or nac:AQV86_03005
2. Asp-tRNA(Asn):L-glutamine amido-ligase (ADP-forming), EC 6.3.5.6
   Asn-tRNA(Asn) + ADP + Phosphate + L-Glutamate + 2 H+ ⇌ Asp-tRNA(Asn) + H2O + ATP + L-Glutamine  (cytosol)
   Genes: gvg:HMPREF0421_20064 or gvg:HMPREF0421_20063 or gvg:HMPREF0421_20065 or nac:AQV86_03005

Butanoate metabolism
1. 4-Hydroxybutanoate:NAD+ oxidoreductase, EC 1.1.1.61, 1.2.1.16
   4-Oxobutanoate + NADH + H+ ⇌ 4-Hydroxybutanoate + NAD  (cytosol)
   Genes: gva:HMPREF0424_0561
2. butanal dehydrogenase, EC 1.2.1.10, 1.2.1.57, 1.2.1.87
   Butanal + NAD + CoA ⇌ NADH + H+ + Butyryl-CoA  (cytosol)
   Genes: gva:HMPREF0424_0254

Cyanoamino acid metabolism
1. (R)-Prunasin beta-D-glucohydrolase, EC 3.2.1.118
   H2O + (R)-Prunasin ⇌ Mandelonitrile + ALPHA-D-GLUCOSE  (cytosol)
   Genes: noa:BKM31_32915
2. amygdalin beta-glucosidase, EC 3.2.1.117
   (R)-Prunasin + ALPHA-D-GLUCOSE ⇌ (R)-Amygdalin + H2O  (cytosol)
   Genes: noa:BKM31_32915

Phenylpropanoid biosynthesis
1. Beta-D-Glucosyl-2-Coumarinate Glucohydrolase, EC 3.2.1.21
   beta-D-Glucosyl-2-coumarinate + H2O ⇌ 2-Coumarinate + beta-D-Glucose  (cytosol)
   Genes: noa:BKM31_32915

Histidine metabolism
1. 5-Amino-2-oxopentanoate:2-oxoglutarate aminotransferase, EC 2.6.1.9
   imidazole acetol-phosphate + L-Glutamate ⇌ L-histidinol-phosphate + 2-Oxoglutarate  (cytosol)
   Genes: gva:HMPREF0424_0235

Fatty Acid Degradation
1. Acetyl-Coa C-Acyltransferase, Putative / 3-Ketoacyl-Coa Thiolase, Putative, EC 2.3.1.9
   2 Acetyl-CoA ⇌ Acetoacetyl-CoA + CoA  (cytosol)
   Genes: gva:HMPREF0424_0362
2. primary_alcohol:NAD+ oxidoreductase, EC 1.1.1.1, 1.1.1.71
   1-Alcohol + NAD ⇌ NADH + H+ + RCHO  (cytosol)
   Genes: gva:HMPREF0424_0254

Fatty acid elongation
1. Acetyl-Coa C-Acyltransferase, Putative / 3-Ketoacyl-Coa Thiolase, Putative, EC 2.3.1.16, 2.3.1.9
   Butyryl-CoA + Acetyl-CoA ⇌ 3-Oxohexanoyl-CoA + CoA  (cytosol)
   Genes: gva:HMPREF0424_0362

Sulfur metabolism
1. alkanesulfonate, reduced-FMN:oxygen oxidoreductase, EC 1.14.14.5
   Alkanesulfonate + FMNH2 + O2 ⇌ RCHO + H2O + FMN + Sulfite  (cytosol)
   Genes: pam:PANA_1376

enterobacterial common antigen biosynthesis
1. Udp-N-Acetyl-D-Glucosamine:Undecaprenyl-Phosphate N-Acetyl-D-Glucosamine Phosphotransferase, EC 2.7.8.33
   UDP-N-acetylglucosamine + Undecaprenylphosphate ⇌ Undecaprenyl diphospho N-acetyl-glucosamine + UMP  (cytosol)
   Genes: gva:HMPREF0424_1083

Butirosin and neomycin biosynthesis
1. FMN reductase, EC 1.5.1.-, 1.5.1.29, 1.5.1.38
   NADPH + FMN + H+ ⇌ NADP + FMNH2  (cytosol)
   Genes: gvg:HMPREF0421_20229

lactose degradation II
1. 3-Ketolactose Hydrolase, EC 3.2.1.23
   3-Ketolactose + H2O ⇌ 3-Keto-beta-D-galactose + beta-D-Glucose  (cytosol)
   Genes: bbf:BBB_0459 or bbp:BBPR_0482

Biotin metabolism
1. Biotin:CoA ligase (AMP-forming), EC 6.2.1.11, 6.3.4.10, 6.3.4.11
   BIOT + ATP → Biotinyl-5-AMP + PPi  (cytosol)
   Genes: gva:HMPREF0424_1201 or wci:WS105_0555
2. Biotinyl-5'-AMP:apo-[carboxylase] ligase (AMP-forming), EC 6.3.4.10, 6.3.4.11, 6.3.4.15
   Apo-[carboxylase] + Biotinyl-5-AMP ⇌ AMP + 2 H+ + Holo-[carboxylase]  (cytosol)
   Genes: gva:HMPREF0424_1201 or wci:WS105_0555

Styrene degradation
1. Acrylamidase, EC 3.5.1.4
   Acrylamide + H2O → Acrylate + NH3  (cytosol)
   Genes: lagg:B0E33_10030

N-Glycan biosynthesis
1. GDPmannose:dolichyl-phosphate O-beta-D-mannosyltransferase, EC 2.4.1.83
   Dolichyl phosphate + H+ + GDP-mannose ⇌ Dolichyl phosphate D-mannose + GDP  (cytosol)
   Genes: nsr:NS506_07821

Steroid hormone biosynthesis
1. Estrone 3-sulfate sulfohydrolase, EC 3.1.6.1, 3.1.6.2
   Estrone 3-sulfate + H2O → Estrone + Sulfate + H+  (cytosol)
   Genes: vir:X953_15095

Biosynthesis of unsaturated fatty acids
1. rxn07573, EC 1.1.1.-
   3-Oxostearoyl-CoA + NADPH + H+ ⇌ 3-Hydroxystearoyl-CoA + NADP  (cytosol)
   Genes: dwd:DSCW_59060

Chloroalkane and chloroalkene degradation
1. cis-3-Chloro-2-propene-1-ol:NAD+ oxidoreductase, EC 1.1.1.1
   cis-3-Chloro-2-propene-1-ol + NAD ⇌ cis-3-Chloroallyl aldehyde + NADH + H+  (cytosol)
   Genes: gva:HMPREF0424_0254
2. rxn04782, EC 4.1.1.-
   3-Oxopropanoate + H+ ⇌ CO2 + Acetaldehyde  (cytosol)

Naphthalene degradation
1. Alcohol:Nad+ Oxidoreductase, EC 1.1.1.1
   (2-Naphthyl)methanol + NAD ⇌ 2-Naphthaldehyde + NADH + H+  (cytosol)
   Genes: gva:HMPREF0424_0254
2. 1-Hydroxymethylnaphthalene:Nad+ Oxidoreductase, EC 1.1.1.1
   1-Naphthalenemethanol + NAD ⇌ 1-Naphthaldehyde + NADH + H+  (cytosol)
   Genes: gva:HMPREF0424_0254

glycerol degradation V
1. Phosphoenolpyruvate:glycerone phosphotransferase, EC 2.7.1.121
   Glycerone + Phosphoenolpyruvate → Pyruvate + Glycerone-phosphate  (cytosol)
   Genes: aey:CDG81_05300

Synthesis and degradation of ketone bodies
1. Hydroxymethylglutaryl Coa Synthase, Mitochondrial, EC 2.3.3.10, 4.1.3.5
   H2O + Acetyl-CoA + Acetoacetyl-CoA → CoA + H+ + HMG-CoA  (cytosol)
   Genes: gva:HMPREF0424_0359

Chlorocyclohexane and chlorobenzene degradation
1. Chloroacetic acid halidohydrolase, EC 3.8.1.2, 3.8.1.3
   Chloroacetic acid + H2O ⇌ Cl- + H+ + Glycolate  (cytosol)
   Genes: gva:HMPREF0424_0848

fructoselysine and psicoselysine degradation
1. rxn11510, EC 2.7.1.-, 2.7.1.218
   fructoselysine + ATP ⇌ Fructoselysine 6-phosphate + ADP + H+  (cytosol)
2. R08125, EC 3.5.-.-
   Fructoselysine 6-phosphate + H2O ⇌ L-Lysine + beta-D-Glucose 6-phosphate  (cytosol)

superpathway of ergosterol biosynthesis I
1. squalene synthase, EC 2.5.1.21
   NADH-P-OR-NOP + 2 Farnesyldiphosphate ⇌ Supraene + NAD(P)+ + 2 PPi + H+  (cytosol)

pyoverdine I biosynthesis
1. rxn42091_c
   L-2,4-Diaminobutyrate + 2 N5-formyl-N5-hydroxy-L-ornithine + 11 ATP + L-Glutamate + L-Lysine + L-Arginine + 2 L-Serine + L-Tyrosine + 2 L-Threonine ⇌ ferribactin + H2O + 11 PPi + 11 AMP + 22 H+  (cytosol)
2. RXN-11126
   2 N5-formyl-N5-hydroxy-L-ornithine + L-Glutamate + L-Lysine + L-Arginine + 2 L-Serine + L-Tyrosine + 2 L-Threonine + L-2,4-Diaminobutyrate ⇌ ferribactin + 12 H2O  (cytosol)

cellulose degradation I (cellulosome)
1. rxn46555_c
   Cellotetraose + 3 H2O ⇌ 4 D-Glucose  (cytosol)

Carotenoid biosynthesis
1. 4,4'-Diapophytoene:Fad Oxidoreductase, EC 1.3.8.o
   4,4'-Diaponeurosporene + 3 FADH2 → Dehydrosqualene + 3 FAD  (cytosol)
2. 4,4'-Diapophytoene:Fad Oxidoreductase, EC 1.3.8.2
   Dehydrosqualene → 4,4'-Diaponeurosporene + 6 H+  (cytosol)

poly(ribitol phosphate) wall teichoic acid biosynthesis I (B. subtilis)
1. Udp-N-Acetyl-D-Mannosamine:N-Acetyl-Beta-D-Glucosaminyldiphosphoundecaprenol Beta-1,4-N-Acetylmannosaminyltransferase, EC 2.4.1.187
   UDP-N-acetyl-D-mannosamine + Undecaprenyl diphospho N-acetyl-glucosamine ⇌ N-Acetyl-beta-D-mannosaminyl-1,4-N-acetyl-D- glucosaminyldiphosphoundecaprenol + UDP  (cytosol)

hypotaurine degradation
1. rxn42436_c, EC 2.6.1.77
   Hypotaurine + Pyruvate ⇌ 2-sulfinoacetaldehyde + L-Alanine  (cytosol)
2. rxn44232_c
   H2O + 2-sulfinoacetaldehyde ⇌ Acetaldehyde + Sulfite  (cytosol)

L-methionine biosynthesis IV (archaea)
1. rxn41427_c, EC 2.8.1.m
   3 H+ + H2S + L-Aspartate4-semialdehyde + 2 Reduced-ferredoxins ⇌ H2O + Homocysteine + 2 Oxidized-ferredoxins  (cytosol)

beta-Alanine metabolism
1. 3-Aminopropanoate:2-oxoglutarate aminotransferase, EC 2.6.1.19, 2.6.1.55
   beta-Alanine + 2-Oxoglutarate ⇌ L-Glutamate + 3-Oxopropanoate  (cytosol)

superpathway of phospholipid biosynthesis I (bacteria)
1. Acyl-Coa:Sn-Glycerol-3-Phosphate 1-O-Acyltransferase, EC 2.3.1.15
   strcoa + Glycerol-3-phosphate ⇌ 1-octadecanoyl-sn-glycerol 3-phosphate + CoA  (cytosol)

nitrate reduction I (denitrification)
1. Trans-Rxn0-239.Cp
   Nitrate [extracellular] + Nitrite [extracellular] ⇌ Nitrite [cytosol] + Nitrate [cytosol]

L-proline biosynthesis II (from arginine)
1. L-Citrulline N5-carbamoyldihydrolase, EC 3.5.1.20
   H2O + 2 H+ + Citrulline ⇌ CO2 + NH3 + Ornithine  (cytosol)

phosphopantothenate biosynthesis III (archaebacteria)
1. rxn46480_c, EC 2.1.2.11
   H2O + 3-Methyl-2-oxobutanoate + 5,10-Methylenetetrahydromethanopterin ⇌ 2-Dehydropantoate + H4MPT  (cytosol)

indole-3-acetate degradation
1. Anthranilate Hydroxylase, EC 1.14.12.1
   O2 + 3 H+ + Anthranilate + NADH-P-OR-NOP ⇌ CO2 + NH3 + Catechol + NAD(P)+  (cytosol)

archaetidylserine and archaetidylethanolamine biosynthesis
1. rxn46348_c, EC 1.3.1.101
   (2S)-2,3-bis{[(3R,7R,11R)-3,7,11,15-tetramethylhexadecyl]oxy}propyl phosphate + 8 NAD(P)+ ⇌ 2,3-Bis-O-(geranylgeranyl)glycerol 1-phosphate + 8 H+ + 8 NADH-P-OR-NOP  (cytosol)
2. rxn45744_c
   16 Oxidized-ferredoxins + (2S)-2,3-bis{[(3R,7R,11R)-3,7,11,15-tetramethylhexadecyl]oxy}propyl phosphate ⇌ 16 H+ + 2,3-Bis-O-(geranylgeranyl)glycerol 1-phosphate + 16 Reduced-ferredoxins  (cytosol)

assimilatory sulfate reduction II
1. SULFITE-REDUCTASE-FERREDOXIN-RXN, EC 1.8.7.1
   3 H2O + H2S + 6 Oxidized-ferredoxins ⇌ 6 H+ + Sulfite + 6 Reduced-ferredoxins  (cytosol)

nitrogen fixation II (flavodoxin)
1. rxn46323_c, EC 1.19.6.1
   16 H2O + 16 ATP + N2 + 4 Reduced-flavodoxins ⇌ 16 ADP + 16 Phosphate + 2 NH3 + 6 H+ + H2 + 4 Oxidized-flavodoxins  (cytosol)

iron reduction and absorption
1. RXN-9458.ce
   2 Fe2+ [extracellular] ⇌ 2 Fe2+ [cytosol]

hydrogen production I
1. bifurcating [FeFe] hydrogenase, EC 1.12.1.4
   NAD + 2 H2 + 2 Oxidized-ferredoxins ⇌ NADH + 3 H+ + 2 Reduced-ferredoxins  (cytosol)

nitrite-dependent anaerobic methane oxidation
1. R09996
   2 NO ⇌ O2 + N2  (cytosol)